Valine, leucine and isoleucine biosynthesis in Shewanella baltica
Subsystem of Shewanella_baltica_S4_bc04__testmultiplegenomes_RAST_fbamodel_SEED_model (TheMEMOLab/SalmonMicrobialGenomeAtlas_SMGA), a genome-scale metabolic model of Shewanella baltica. It holds 11 reactions and 19 genes.
The model file names no subsystems; reactions are grouped by the subsystem or pathway that their identifiers have in BiGG, VMH, KEGG or MetaCyc, so a group may be only a fragment of its pathway.

reaction | equation | compartment | EC | gene rule | PMID
acetyl CoA 3 methyl 2 oxobutanoate C acetyltransferase thioester hydrolysing carboxymethyl forming | H2O + Acetyl-CoA + 3-Methyl-2-oxobutanoate -> CoA + H+ + 2-Isopropylmalate | cytosol_0 | 2.3.3.13, 4.1.3.12 | Shewanella_baltica_S4_bc04__testmultiplegenomes.RAST.CDS.5353 | -
2-Isopropylmalate hydro-lyase | 2-Isopropylmalate <-> H2O + 2-Isopropylmaleate | cytosol_0 | 4.2.1.33 | Shewanella_baltica_S4_bc04__testmultiplegenomes.RAST.CDS.5348 or (Shewanella_baltica_S4_bc04__testmultiplegenomes.RAST.CDS.5348 and (Shewanella_baltica_S4_bc04__testmultiplegenomes.RAST.CDS.5351 or Shewanella_baltica_S4_bc04__testmultiplegenomes.RAST.CDS.5349 or Shewanella_baltica_S4_bc04__testmultiplegenomes.RAST.CDS.5350)) or (Shewanella_baltica_S4_bc04__testmultiplegenomes.RAST.CDS.5349 or Shewanella_baltica_S4_bc04__testmultiplegenomes.RAST.CDS.5351 or Shewanella_baltica_S4_bc04__testmultiplegenomes.RAST.CDS.5350) | -
3-Isopropylmalate hydro-lyase | 3-Isopropylmalate <-> H2O + 2-Isopropylmaleate | cytosol_0 | 4.2.1.33 | Shewanella_baltica_S4_bc04__testmultiplegenomes.RAST.CDS.5348 or (Shewanella_baltica_S4_bc04__testmultiplegenomes.RAST.CDS.5348 and (Shewanella_baltica_S4_bc04__testmultiplegenomes.RAST.CDS.5350 or Shewanella_baltica_S4_bc04__testmultiplegenomes.RAST.CDS.5351 or Shewanella_baltica_S4_bc04__testmultiplegenomes.RAST.CDS.5349)) or (Shewanella_baltica_S4_bc04__testmultiplegenomes.RAST.CDS.5349 or Shewanella_baltica_S4_bc04__testmultiplegenomes.RAST.CDS.5351 or Shewanella_baltica_S4_bc04__testmultiplegenomes.RAST.CDS.5350) | -
2 3 Dihydroxy 3 methylpentanoate NADP plus oxidoreductase isomerizing | NADP + 2,3-Dihydroxy-3-methylvalerate <-> NADPH + H+ + (R)-3-Hydroxy-3-methyl-2-oxopentanoate | cytosol_0 | 1.1.1.86 | Shewanella_baltica_S4_bc04__testmultiplegenomes.RAST.CDS.505 | -
3-Isopropylmalate:NAD+ oxidoreductase | NAD + 3-Isopropylmalate <-> NADH + H+ + 2-isopropyl-3-oxosuccinate | cytosol_0 | 1.1.1.85 | Shewanella_baltica_S4_bc04__testmultiplegenomes.RAST.CDS.5352 | -
2-Oxo-4-methyl-3-carboxypentanoate decarboxylation | H+ + 2-isopropyl-3-oxosuccinate -> CO2 + 4MOP | cytosol_0 | - | unknown gene | -
L-Isoleucine:NAD+ oxidoreductase(deaminating) | H2O + NAD + L-Isoleucine <-> NADH + NH3 + H+ + 3MOP | cytosol_0 | 1.4.1.9 | Shewanella_baltica_S4_bc04__testmultiplegenomes.RAST.CDS.2565 or Shewanella_baltica_S4_bc04__testmultiplegenomes.RAST.CDS.2566 | -
2 3 Dihydroxy 3 methylpentanoate hydro lyase | 2,3-Dihydroxy-3-methylvalerate -> H2O + 3MOP | cytosol_0 | 4.2.1.9 | Shewanella_baltica_S4_bc04__testmultiplegenomes.RAST.CDS.513 or Shewanella_baltica_S4_bc04__testmultiplegenomes.RAST.CDS.510 or Shewanella_baltica_S4_bc04__testmultiplegenomes.RAST.CDS.512 or Shewanella_baltica_S4_bc04__testmultiplegenomes.RAST.CDS.511 | -
2R 3S 3 methylmalate NAD plus oxidoreductase | NADH + CO2 + 2-Oxobutyrate <-> NAD + D-erythro-3-Methylmalate | cytosol_0 | 1.1.1.85 | Shewanella_baltica_S4_bc04__testmultiplegenomes.RAST.CDS.5352 | -
2 3 Dihydroxy 3 methylbutanoate NADP plus oxidoreductase isomerizing | NADP + 2,3-Dihydroxy-isovalerate <-> NADPH + H+ + 2-Oxo-3-hydroxyisovalerate | cytosol_0 | 1.1.1.86 | Shewanella_baltica_S4_bc04__testmultiplegenomes.RAST.CDS.505 | -
pyruvate 2 oxobutanoate acetaldehydetransferase decarboxylating | Pyruvate + H+ + 2-Oxobutyrate -> CO2 + 2-Aceto-2-hydroxybutanoate | cytosol_0 | 2.2.1.6 | (Shewanella_baltica_S4_bc04__testmultiplegenomes.RAST.CDS.506 or Shewanella_baltica_S4_bc04__testmultiplegenomes.RAST.CDS.2701 or Shewanella_baltica_S4_bc04__testmultiplegenomes.RAST.CDS.507 or Shewanella_baltica_S4_bc04__testmultiplegenomes.RAST.CDS.508) or (Shewanella_baltica_S4_bc04__testmultiplegenomes.RAST.CDS.509 or Shewanella_baltica_S4_bc04__testmultiplegenomes.RAST.CDS.2700) | -